Mpul_harm (saranicolesousa/S4WC): Exchange and demand reactions
Organism: an organism or community that the file does not name
255 reactions.

Boundary reactions, cytosol, leaves the system: ash 1 g; biomass 1 gDCW.

Boundary reactions, extracellular, both ways: ash 1 g; hydrogenphosphate; iron(2+); alpha-D-glucose; water; ammonium; dioxygen; sulfate; H+.

Boundary reactions, extracellular, leaves the system: inosine; 3-(methylthio)propionate; xanthosine; (9Z,12Z,15Z)-alpha-linolenate; S-adenosyl-4-methylthio-2-oxobutanoate; siroheme(8-); heme O; octanoate; pseudouridine; chitosan; ceramide D (C26); 2-oxobutanoate; acetoacetate; N-acetyl-D-glucosamine; (R)-acetoin; carbon dioxide; L-cystathionine dizwitterion; ethanolaminium(1+); ethylene glycol; ethanol; D-fructose; D-glucopyranuronate; D-glycerate; reduced glutathione; homogentisate; 3-(indol-3-yl)pyruvate; D-mannose; methanol; nicotinate; tetrahydropteroyltri-L-glutamate(4-); propionate; (-)-quinate; D-ribitol; L-sorbopyranose; alpha,alpha-trehalose; Urea; 2-deoxy-D-ribose 5-phosphate; 6-phosphonatooxy-D-gluconate; N-acetyl-L-glutamate(2-); (1->3)-beta-D-glucan; (2-hydroxyphenyl)acetate; (4-hydroxyphenyl)acetate; adenine; adenosine; beta-alanine zwitterion; L-argininium; L-asparagine zwitterion; L-aspartate; citrate(3-); CMP(2-); cytosine; L-cysteine zwitterion; cytidine; 2'-deoxyadenosine; 2'-deoxyguanosine; 2'-deoxyuridine; FMN(3-); fumarate(2-); D-gluconate; L-glutamine zwitterion; guanosine; guanine; L-histidine zwitterion; hydroquinone; hypoxanthine; indole-3-acetate; L-cysteate(1-); L-lysinium; maltose; L-ornithinium(1+); phosphonatoenolpyruvate; L-phenylalanine zwitterion; keto-phenylpyruvate; pyridoxaminium(1+); pyridoxal; pyridoxine; pyruvate; riboflavin(1-); sphinganine(1+); sphingosine(1+); spermine(4+); succinate(2-); L-tryptophan zwitterion; L-tyrosine zwitterion; UMP(2-); Uracil; uridine; 9H-xanthine; butyrate; nonanoate; isocitric acid; (9Z)-hexadecenoate; (9Z)-oleate; behenate; arachidate; decanoate; dodecanoate; palmitate; (9Z)-myristoleate; stearate; (9Z,12Z)-linoleate; tetradecanoate; heptadecanoate; (10E)-heptadecenoate; (10Z)-heptadecenoate; heptanoate; cerotate; lignocerate; biotinate; L-methionine zwitterion; 9xi-episterol; ergosterol; lanosterol; fecosterol; zymosterol ester; ergosterol ester; episterol ester; fecosterol ester; lanosterol ester; lycopene; folate(2-); tetrahydropteroyl di-L-glutamate; 2,5-furandimethanol; guaiacol; D-alanine zwitterion; D-aspartate zwitterion; phytosphingosine(1+); putrescine; oxaloacetate(2-); sphingomyelin 26; sphingomyelin 24; ceramide D (C24); benzene-1,2,4-triol; salicyl alcohol; 2-methylbutanal; 2-methylbutan-1-ol; 2-methylpropanal; 3,4-dihydroxybenzoate; veratric acid; 3-carboxy-3-hydroxy-4-methylpentanoate; (S)-3-methyl-2-oxopentanoate; 3-methylthiopropanal; 4-aminobutanoate; 4-aminobenzoate; 4-hydroxybenzoate; (4-hydroxyphenyl)acetaldehyde; 5-amino-4-oxopentanoate; acetaldehyde; acetamide; acetate.

Boundary reactions, extracellular, leaves the system: agmatinium(2+); 2-oxoglutarate; L-alanine zwitterion; urea-1-carboxylate; allantoin; allantoate; S-adenosyl-L-methionine zwitterion; arbutin; betaine aldehyde; Catechol; Chitin monomer; cholesterol ester; cholesterol; choline; dihydroxyacetone; N,N-dimethylethanolamine; dTMP(2-); dTTP(4-); formate; D-galactopyranose; D-glucosamine(1+); glycolaldehyde; L-glutamate; glyoxylate; Glycogen C6H10O5; glycerol; glycine zwitterion; oxidized glutathione; 5-hydroxymethylfurfural; D-ribulose; indole-3-acetamide; isobutanol; indol-3-ylacetaldehyde; L-iditol; L-isoleucine zwitterion; myo-inositol; L-leucine zwitterion; maltotriose; N-methylethanolamine; methionol; (S)-methylmalonate semialdehyde; nitrite; nitrate; 5-oxo-L-prolinate; phenylacetaldehyde; 2-phenylacetamide; adenosine 3',5'-bismonophosphate(4-); cellobiose; (S)-3-hydroxyisobutyrate; ammonioacetaldehyde; 2-phenylethanaminium; D-ribose; N-ribosylnicotinamide; salicin; L-serine zwitterion; sulfite; geranylgeranyl diphosphate(3-); sucrose; succinicate semialdehyde(1-); taurine zwitterion; thiamine(1+); L-threonine zwitterion; tyraminium(1+); L-valine zwitterion; vanillate; veratryl alcohol; D-xylose; D-xylulose; zymosterol; (R)-mevalonate; GMP(2-); alpha-D-mannose 6-phosphate(2-); diphosphate(3-); alpha-D-glucose 1-phosphate(2-); furfural; furfuryl alcohol; L-proline zwitterion; alpha-D-glucosamine 6-phosphate; sn-glycero-3-phosphocholine; (R)-pantothenate; alpha-D-glucose 6-phosphate(2-); (S)-malate; spermidine(3+); 4'-hydroxyacetophenone; 4-(1-hydroxyethyl)phenol; L-homoserine zwitterion; 2'-deoxyinosine; O-phosphonato-L-serine.

Boundary reactions, extracellular, closed by default: (R)-lactate; D-mannitol; D-sorbitol; (S)-lactate; D-arabinitol; xylitol.